Pathway: Selenocompound metabolism - Microbacterium sp. BDGP8
KEGG pathway mibd00450
Organism: Microbacterium sp. BDGP8 (Prokaryotes > Bacteria > Actinomycetota > Microbacterium)
Projected from a reference pathway through KEGG orthologs, so not all of it need apply to this organism.
Only part of this genome's gene assignments is listed here.
Class: Metabolism > Metabolism of other amino acids

Reactions
Selenite => Hydrogen selenide. Hydrogen selenide + 3 NADP+ + 3 H2O <=> Selenite + 3 NADPH + 5 H+ (R03596, EC 1.8.1.9). Catalysed by thioredoxin reductase (NADPH): trxB (P6897_00270), trxB (P6897_15845).
Methylselenic acid => Methaneselenol. 2 NADPH + 2 H+ + Methylselenic acid <=> 2 NADP+ + 2 H2O + Methaneselenol (R09372, EC 1.8.1.9). Catalysed by thioredoxin reductase (NADPH): trxB.
